One subsystem of Model Exported from COBRA Toolbox (emilpaulitz/PCM), a genome-scale metabolic model of an organism or community that the file does not name: 8 reactions and 3 genes.

1. pheophorbide-a,ferredoxin:oxygen oxidoreductase (biladiene-forming), EC 1.14.15.17
   O2, oxygen + 2 H+, proton + 2 Reduced ferredoxin + Pheophorbide a + 1.58349 prot_Q9FYC2 => 2 Oxidized ferredoxin + Red chlorophyll catabolite  (chloroplast)
   Genes: At3g44880
   KEGG R08921; MetaNetX MNXR150447
   Note: Imported from aragem model, gpr from Uniprot

2. primary fluorescent chlorophyll catabolite:ferredoxin oxidoreductase, EC 1.3.7.12
   2 Oxidized ferredoxin + Primary fluorescent chlorophyll catabolite + 23.6725 prot_Q8LDU4 => 2 H+, proton + 2 Reduced ferredoxin + Red chlorophyll catabolite  (chloroplast)
   Genes: At4g37000
   KEGG R09032; MetaNetX MNXR150484

3. primary fluorescent chlorophyll catabolite:ferredoxin oxidoreductase (reversible), EC 1.3.7.12
   2 H+, proton + 2 Reduced ferredoxin + Red chlorophyll catabolite + 22.9377 prot_Q8LDU4 => 2 Oxidized ferredoxin + Primary fluorescent chlorophyll catabolite  (chloroplast)
   Genes: At4g37000
   KEGG R09032; MetaNetX MNXR150484

4. Transport of primary fluorescent chlorophyll catabolite to rest of the cell
   Primary fluorescent chlorophyll catabolite [chloroplast] => Primary fluorescent chlorophyll catabolite [cytosol]

5. chlorophyllide magnesium-lyase (pheophorbide-forming), EC 4.99.1.10
   4 H+, proton + Chlorophyllide a + 0.369702 prot_Q66WT5 => Magnesium_cation + Pheophorbide a  (chloroplast)
   Genes: At4g11910
   KEGG R09033; MetaNetX MNXR198648

6. chlorophyllide magnesium-lyase (pheophorbide-forming) (reversible), EC 4.99.1.10
   Magnesium_cation + Pheophorbide a + 6.94061 prot_Q66WT5 => 4 H+, proton + Chlorophyllide a  (chloroplast)
   Genes: At4g11910
   KEGG R09033; MetaNetX MNXR198648

7. (reversible), EC 1.14.15.17
   Red chlorophyll catabolite + 0.447002 prot_standard => H2O, water + Epoxypheophorbide a  (chloroplast)
   KEGG R11228; MetaNetX MNXR151964

8. R11228, EC 1.14.15.17
   H2O, water + Epoxypheophorbide a + 0.447002 prot_standard => Red chlorophyll catabolite  (chloroplast)
   KEGG R11228; MetaNetX MNXR151964

Genes: At3g44880, At4g37000, At4g11910

Subsystem: chlorophyll degradation